One subsystem of KBase model GCF_000972865.1, a genome-scale metabolic model of Pseudoxanthomonas suwonensis: 24 reactions and 20 genes.
The model file names no subsystems; reactions are grouped by the subsystem or pathway that their identifiers have in BiGG, VMH, KEGG or MetaCyc, so a group may be only a fragment of its pathway.

reaction | equation | compartment | EC | gene rule | PMID
L-Arginine iminohydrolase | H2O + L-Arginine => NH3 + Citrulline | cytosol | 3.5.3.6 | WQ53_RS16025 | -
Proline dehydrogenase | FAD + L-Proline <=> FADH2 + 1-Pyrroline-5-carboxylate | cytosol | 1.5.99.8 | WQ53_RS06950 | -
L-Proline:NADP+ 5-oxidoreductase | NADP + L-Proline <=> NADPH + 2 H+ + 1-Pyrroline-5-carboxylate | cytosol | 1.5.1.2 | WQ53_RS02325 | -
L-Proline:NAD+ 5-oxidoreductase | NAD + L-Proline <=> NADH + 2 H+ + 1-Pyrroline-5-carboxylate | cytosol | 1.5.1.2 | WQ53_RS02325 | -
N2-Acetyl-L-ornithine:2-oxoglutarate aminotransferase | 2-Oxoglutarate + N-Acetylornithine <=> L-Glutamate + 2-Acetamido-5-oxopentanoate | cytosol | 2.6.1.11 | WQ53_RS04960 and WQ53_RS13845 | -
ATP:L-glutamate 5-phosphotransferase | ATP + L-Glutamate <=> ADP + L-Glutamyl 5-phosphate | cytosol | 2.7.2.11 | WQ53_RS01220 | -
L-glutamate-5-semialdehyde:NADP+ 5-oxidoreductase (phosphorylating) | NADPH + H+ + L-Glutamyl 5-phosphate => NADP + Phosphate + L-Glutamate5-semialdehyde | cytosol | 1.2.1.41 | WQ53_RS01215 | -
L-glutamate 5-semialdehyde dehydratase (spontaneous) | L-Glutamate5-semialdehyde => H2O + H+ + 1-Pyrroline-5-carboxylate | cytosol | - | - | -
L-Glutamate 5-semialdehyde:NAD+ oxidoreductase | H2O + NAD + L-Glutamate5-semialdehyde => NADH + L-Glutamate + 2 H+ | cytosol | 1.2.1.88, 1.5.1.12 | WQ53_RS06950 | -
Acetyl-CoA:L-glutamate N-acetyltransferase | Acetyl-CoA + L-Glutamate => CoA + H+ + N-Acetyl-L-glutamate | cytosol | 2.3.1.1 | WQ53_RS04795 | -
ATP:N-acetyl-L-glutamate 5-phosphotransferase | ATP + N-Acetyl-L-glutamate <=> ADP + n-acetylglutamyl-phosphate | cytosol | 2.7.2.8 | WQ53_RS01240 | -
N-acetyl-L-glutamate-5-semialdehyde:NADP+ 5-oxidoreductase (phosphrylating) | NADPH + H+ + n-acetylglutamyl-phosphate => NADP + Phosphate + 2-Acetamido-5-oxopentanoate | cytosol | 1.2.1.38 | WQ53_RS01235 | -
4-Guanidinobutanamide amidohydrolase | H2O + 4-Guanidinobutanamide => NH3 + 4-Guanidinobutanoate | cytosol | 3.5.1.4 | WQ53_RS00365 and WQ53_RS00960 | -
L-arginine carboxy-lyase (agmatine-forming) | L-Arginine + H+ => CO2 + Agmatine | cytosol | 4.1.1.19 | WQ53_RS07080 | -
Agmatine iminohydrolase | H2O + Agmatine => NH3 + N-Carbamoylputrescine | cytosol | 3.5.3.12 | WQ53_RS00360 | -
L-Arginine amidinohydrolase | H2O + L-Arginine => Ornithine + Urea | cytosol | 3.5.3.1 | WQ53_RS10715 | -
N2-Acetyl-L-ornithine amidohydrolase | H2O + N-Acetylornithine <=> Acetate + Ornithine | cytosol | 3.5.1.14, 3.5.1.16 | WQ53_RS01245 | -
L-ornithine carboxy-lyase (putrescine-forming) | Ornithine + H+ => CO2 + Putrescine | cytosol | 4.1.1.17 | - | -
Carbamoyl-phosphate:L-ornithine carbamoyltransferase | Ornithine + Carbamoylphosphate => Phosphate + H+ + Citrulline | cytosol | 2.1.3.3 | - | -
carbamoyl-phosphate:N2-acetyl-L-ornithine carbamoyltransferase | Carbamoylphosphate + N-Acetylornithine => Phosphate + H+ + N-Acetyl-L-citrulline | cytosol | 2.1.3.9 | WQ53_RS01265 | -
trans-4-Hydroxy-L-proline:(acceptor) oxidoreductase | FAD + trans-4-Hydroxy-L-proline <=> FADH2 + 3-Hydroxy-L-1-pyrroline-5-carboxylate | cytosol | 1.5.-.- | WQ53_RS06950 | -
4-Aminobutyraldehyde:NAD+ oxidoreductase | H2O + NADP + 4-Aminobutanal => NADPH + 2 H+ + GABA | cytosol | 1.2.1.3 | WQ53_RS02580 and WQ53_RS09095 | -
4-aminobutanal:NAD+ 1-oxidoreductase | H2O + NAD + 4-Aminobutanal => NADH + 2 H+ + GABA | cytosol | 1.2.1.-, 1.2.1.19, 1.2.1.3 | WQ53_RS02580 and WQ53_RS09095 | -
Urea-1-carboxylate amidohydrolase | H2O + 3 H+ + Allophanate => 2 CO2 + 2 NH3 | cytosol | 3.5.1.54 | WQ53_RS06080 | -

Subsystem: Arginine and proline metabolism